A KEGG organism pathway
Organism: Microbulbifer sp. A4B17 (Prokaryotes > Bacteria > other Gammaproteobacteria > Microbulbifer)
Projected from a reference pathway through KEGG orthologs, so not all of it need apply to this organism.

Genes
* BTJ40_13250: peptidase [K08604; EC 3.4.24.25]
* BTJ40_13270: peptidase [K08604; EC 3.4.24.25]

The pathway described above: Vibrio cholerae infection - Microbulbifer sp. A4B17
KEGG pathway mii05110
Class: Human Diseases > Infectious disease: bacterial

Cholera toxin (CTX) is one of the main virulence factors of Vibrio cholerae. Once secreted, CTX B-chain (CTXB) binds to ganglioside GM1 on the surface of the host's cells. After binding takes place, the entire CTX complex is carried from plasma membrane (PM) to endoplasmic reticulum (ER). In the ER, the A-chain (CTXA) is recognized by protein disulfide isomerase (PDI), unfolded, and delivered to the membrane where the membrane-associated ER-oxidase, Ero1, oxidizes PDI to release the CTXA into the protein-conducting channel, Sec61. CTXA is then retro-translocated to the cytosol and induces water and electrolyte secretion by increasing cAMP levels via adenylate cyclase (AC) to exert toxicity. Other than CTX, Vibrio cholerae generates several toxins that are perilous to eukaryotic cells. Zonula occludens toxin (ZOT) causes tight junction disruption through protein kinase C-dependent actin polymerization. RTX toxin (RtxA) causes actin depolymerization by covalently cross-linking actin monomers into dimers, trimers, and higher multimers. Vibrio cholerae cytolysin (VCC) is an important pore-forming toxin. The assembly of VCC anion channels in cells cause vacuolization and lysis.
